One subsystem of Lactobacillus aviarius strain UMNLAv13 (Tjmoutinho/Lactobacillus), a genome-scale metabolic model of Ligilactobacillus aviarius: 9 reactions and 10 genes.
The model file names no subsystems; reactions are grouped by the subsystem or pathway that their identifiers have in BiGG, VMH, KEGG or MetaCyc, so a group may be only a fragment of its pathway.

reaction | equation | compartment | EC | gene rule | PMID
ATP:D-ribose 5-phosphotransferase | ATP + D-Ribose ⇌ ADP + H+ + ribose-5-phosphate | cytosol | 2.7.1.15 | 1606__SBML_DOT=SBML_DOT__peg_._386 or 1606__SBML_DOT=SBML_DOT__peg_._660 | -
ATP:D-ribose-5-phosphate diphosphotransferase | ATP + ribose-5-phosphate ⇌ AMP + H+ + PRPP | cytosol | 2.7.6.1 | 1606__SBML_DOT=SBML_DOT__peg_._145 or 1606__SBML_DOT=SBML_DOT__peg_._561 | -
D-Ribose 1,5-phosphomutase | Ribose 1-phosphate ⇌ ribose-5-phosphate | cytosol | 5.4.2.2, 5.4.2.7 | 1606__SBML_DOT=SBML_DOT__peg_._288 | -
Deoxyribokinase | ADP + H+ + deoxyribose-5-phosphate ⇌ ATP + Thyminose | cytosol | 2.7.1.15 | 1606__SBML_DOT=SBML_DOT__peg_._386 or 1606__SBML_DOT=SBML_DOT__peg_._660 | -
beta-D-Glucose-6-phosphate:NADP+ 1-oxoreductase | NADP + beta-D-Glucose 6-phosphate ⇌ NADPH + H+ + 6-phospho-D-glucono-1-5-lactone | cytosol | 1.1.1.49 | 1606__SBML_DOT=SBML_DOT__peg_._1277 | -
6-Phospho-D-glucono-1,5-lactone lactonohydrolase | H2O + 6-phospho-D-glucono-1-5-lactone → H+ + 6-Phospho-D-gluconate | cytosol | 3.1.1.31 | 1606__SBML_DOT=SBML_DOT__peg_._1306 | -
6-Phospho-D-gluconate:NADP+ 2-oxidoreductase (decarboxylating) | NADP + 6-Phospho-D-gluconate → NADPH + CO2 + D-Ribulose5-phosphate | cytosol | 1.1.1.351, 1.1.1.44 | 1606__SBML_DOT=SBML_DOT__peg_._690 | -
D-Ribulose-5-phosphate 3-epimerase | D-Ribulose5-phosphate ⇌ D-Xylulose5-phosphate | cytosol | 5.1.3.1 | 1606__SBML_DOT=SBML_DOT__peg_._657 | -
D-Xylulose 5-phosphate D-glyceraldehyde-3-phosphate-lyase (adding phosphate; acetyl-phosphate-forming) | Phosphate + D-Xylulose5-phosphate → H2O + Glyceraldehyde3-phosphate + Acetylphosphate | cytosol | 4.1.2.22, 4.1.2.9 | 1606__SBML_DOT=SBML_DOT__peg_._656 | -

Subsystem: Pentose phosphate pathway